N-glycan metabolism in Homo sapiens (part 2 of 2)
Subsystem of ecModel_batch (SysBioChalmers/EnzymeConstrained_humanModels), a genome-scale metabolic model of Homo sapiens. It holds 189 reactions and 62 genes.

95. (No2) (HMR_7314No2)
   7.5075e-05 prot_Q9UKM7 [extracellular] + pmet_HMR_7314 [Golgi apparatus] -> (alpha-D-mannosyl)6-beta-D-mannosyl-diacetylchitobiosyl-L-asparagine (protein) (C) [Golgi apparatus] + mannose [Golgi apparatus]
   Genes: MAN1B1

96. (No3) (HMR_7314No3)
   7.5075e-05 prot_O60476 [extracellular] + pmet_HMR_7314 [Golgi apparatus] -> (alpha-D-mannosyl)6-beta-D-mannosyl-diacetylchitobiosyl-L-asparagine (protein) (C) [Golgi apparatus] + mannose [Golgi apparatus]
   Genes: MAN1A2

97. (No2) (HMR_7309No2)
   7.5075e-05 prot_Q9UKM7 [extracellular] + pmet_HMR_7309 [Golgi apparatus] -> (alpha-D-mannosyl)7-beta-D-mannosyl-diacetylchitobiosyl-L-asparagine, isoform C (protein) [Golgi apparatus] + mannose [Golgi apparatus]
   Genes: MAN1B1

98. (No3) (HMR_7309No3)
   7.5075e-05 prot_O60476 [extracellular] + pmet_HMR_7309 [Golgi apparatus] -> (alpha-D-mannosyl)7-beta-D-mannosyl-diacetylchitobiosyl-L-asparagine, isoform C (protein) [Golgi apparatus] + mannose [Golgi apparatus]
   Genes: MAN1A2

99. (arm) (arm_HMR_7311)
   (alpha-D-mannosyl)7-beta-D-mannosyl-diacetylchitobiosyl-L-asparagine, isoform B (protein) + H2O -> pmet_HMR_7311  (Golgi apparatus)
   Genes: MAN1A1 or MAN1B1 or MAN1A2

100. (No1) (HMR_7311No1)
   7.5075e-05 prot_P33908 [extracellular] + pmet_HMR_7311 [Golgi apparatus] -> (alpha-D-mannosyl)6-beta-D-mannosyl-diacetylchitobiosyl-L-asparagine (protein) (B1) [Golgi apparatus] + mannose [Golgi apparatus]
   Genes: MAN1A1

101. (arm) (arm_HMR_7316)
   (alpha-D-mannosyl)6-beta-D-mannosyl-diacetylchitobiosyl-L-asparagine (protein) (B1) + H2O -> pmet_HMR_7316  (Golgi apparatus)
   Genes: MAN1A1 or MAN1B1 or MAN1A2

102. (No1) (HMR_7316No1)
   7.5075e-05 prot_P33908 [extracellular] + pmet_HMR_7316 [Golgi apparatus] -> (alpha-D-mannosyl)5-beta-D-mannosyl-diacetylchitobiosyl-L-asparagine (protein) (B1) [Golgi apparatus] + mannose [Golgi apparatus]
   Genes: MAN1A1

103. (arm) (arm_HMR_7321)
   (alpha-D-mannosyl)5-beta-D-mannosyl-diacetylchitobiosyl-L-asparagine (protein) (B1) + H2O -> pmet_HMR_7321  (Golgi apparatus)
   Genes: MAN1A1 or MAN1B1 or MAN1A2

104. (No1) (HMR_7321No1)
   7.5075e-05 prot_P33908 [extracellular] + pmet_HMR_7321 [Golgi apparatus] -> (alpha-D-mannosyl)4-beta-D-mannosyl-diacetylchitobiosyl-L-asparagine (protein) [Golgi apparatus] + mannose [Golgi apparatus]
   Genes: MAN1A1

105. (No2) (HMR_7321No2)
   7.5075e-05 prot_Q9UKM7 [extracellular] + pmet_HMR_7321 [Golgi apparatus] -> (alpha-D-mannosyl)4-beta-D-mannosyl-diacetylchitobiosyl-L-asparagine (protein) [Golgi apparatus] + mannose [Golgi apparatus]
   Genes: MAN1B1

106. (No3) (HMR_7321No3)
   7.5075e-05 prot_O60476 [extracellular] + pmet_HMR_7321 [Golgi apparatus] -> (alpha-D-mannosyl)4-beta-D-mannosyl-diacetylchitobiosyl-L-asparagine (protein) [Golgi apparatus] + mannose [Golgi apparatus]
   Genes: MAN1A2

107. (No2) (HMR_7316No2)
   7.5075e-05 prot_Q9UKM7 [extracellular] + pmet_HMR_7316 [Golgi apparatus] -> (alpha-D-mannosyl)5-beta-D-mannosyl-diacetylchitobiosyl-L-asparagine (protein) (B1) [Golgi apparatus] + mannose [Golgi apparatus]
   Genes: MAN1B1

108. (No3) (HMR_7316No3)
   7.5075e-05 prot_O60476 [extracellular] + pmet_HMR_7316 [Golgi apparatus] -> (alpha-D-mannosyl)5-beta-D-mannosyl-diacetylchitobiosyl-L-asparagine (protein) (B1) [Golgi apparatus] + mannose [Golgi apparatus]
   Genes: MAN1A2

109. (No2) (HMR_7311No2)
   7.5075e-05 prot_Q9UKM7 [extracellular] + pmet_HMR_7311 [Golgi apparatus] -> (alpha-D-mannosyl)6-beta-D-mannosyl-diacetylchitobiosyl-L-asparagine (protein) (B1) [Golgi apparatus] + mannose [Golgi apparatus]
   Genes: MAN1B1

110. (No3) (HMR_7311No3)
   7.5075e-05 prot_O60476 [extracellular] + pmet_HMR_7311 [Golgi apparatus] -> (alpha-D-mannosyl)6-beta-D-mannosyl-diacetylchitobiosyl-L-asparagine (protein) (B1) [Golgi apparatus] + mannose [Golgi apparatus]
   Genes: MAN1A2

111. (arm) (arm_HMR_7312)
   (alpha-D-mannosyl)7-beta-D-mannosyl-diacetylchitobiosyl-L-asparagine, isoform B (protein) + H2O -> pmet_HMR_7312  (Golgi apparatus)
   Genes: MAN1A1 or MAN1B1 or MAN1A2

112. (No1) (HMR_7312No1)
   7.5075e-05 prot_P33908 [extracellular] + pmet_HMR_7312 [Golgi apparatus] -> (alpha-D-mannosyl)6-beta-D-mannosyl-diacetylchitobiosyl-L-asparagine (protein) (B2) [Golgi apparatus] + mannose [Golgi apparatus]
   Genes: MAN1A1

113. (arm) (arm_HMR_7317)
   (alpha-D-mannosyl)6-beta-D-mannosyl-diacetylchitobiosyl-L-asparagine (protein) (B2) + H2O -> pmet_HMR_7317  (Golgi apparatus)
   Genes: MAN1A1 or MAN1B1 or MAN1A2

114. (No1) (HMR_7317No1)
   7.5075e-05 prot_P33908 [extracellular] + pmet_HMR_7317 [Golgi apparatus] -> (alpha-D-mannosyl)5-beta-D-mannosyl-diacetylchitobiosyl-L-asparagine (protein) (B1) [Golgi apparatus] + mannose [Golgi apparatus]
   Genes: MAN1A1

115. (No2) (HMR_7317No2)
   7.5075e-05 prot_Q9UKM7 [extracellular] + pmet_HMR_7317 [Golgi apparatus] -> (alpha-D-mannosyl)5-beta-D-mannosyl-diacetylchitobiosyl-L-asparagine (protein) (B1) [Golgi apparatus] + mannose [Golgi apparatus]
   Genes: MAN1B1

116. (No3) (HMR_7317No3)
   7.5075e-05 prot_O60476 [extracellular] + pmet_HMR_7317 [Golgi apparatus] -> (alpha-D-mannosyl)5-beta-D-mannosyl-diacetylchitobiosyl-L-asparagine (protein) (B1) [Golgi apparatus] + mannose [Golgi apparatus]
   Genes: MAN1A2

117. (arm) (arm_HMR_7318)
   (alpha-D-mannosyl)6-beta-D-mannosyl-diacetylchitobiosyl-L-asparagine (protein) (B2) + H2O -> pmet_HMR_7318  (Golgi apparatus)
   Genes: MAN1A1 or MAN1B1 or MAN1A2

118. (No1) (HMR_7318No1)
   7.5075e-05 prot_P33908 [extracellular] + pmet_HMR_7318 [Golgi apparatus] -> (alpha-D-mannosyl)5-beta-D-mannosyl-diacetylchitobiosyl-L-asparagine (protein) (B2) [Golgi apparatus] + mannose [Golgi apparatus]
   Genes: MAN1A1

119. (arm) (arm_HMR_7322)
   (alpha-D-mannosyl)5-beta-D-mannosyl-diacetylchitobiosyl-L-asparagine (protein) (B2) + H2O -> pmet_HMR_7322  (Golgi apparatus)
   Genes: MAN1A1 or MAN1B1 or MAN1A2

120. (No1) (HMR_7322No1)
   7.5075e-05 prot_P33908 [extracellular] + pmet_HMR_7322 [Golgi apparatus] -> (alpha-D-mannosyl)4-beta-D-mannosyl-diacetylchitobiosyl-L-asparagine (protein) [Golgi apparatus] + mannose [Golgi apparatus]
   Genes: MAN1A1

121. (No2) (HMR_7322No2)
   7.5075e-05 prot_Q9UKM7 [extracellular] + pmet_HMR_7322 [Golgi apparatus] -> (alpha-D-mannosyl)4-beta-D-mannosyl-diacetylchitobiosyl-L-asparagine (protein) [Golgi apparatus] + mannose [Golgi apparatus]
   Genes: MAN1B1

122. (No3) (HMR_7322No3)
   7.5075e-05 prot_O60476 [extracellular] + pmet_HMR_7322 [Golgi apparatus] -> (alpha-D-mannosyl)4-beta-D-mannosyl-diacetylchitobiosyl-L-asparagine (protein) [Golgi apparatus] + mannose [Golgi apparatus]
   Genes: MAN1A2

123. (No2) (HMR_7318No2)
   7.5075e-05 prot_Q9UKM7 [extracellular] + pmet_HMR_7318 [Golgi apparatus] -> (alpha-D-mannosyl)5-beta-D-mannosyl-diacetylchitobiosyl-L-asparagine (protein) (B2) [Golgi apparatus] + mannose [Golgi apparatus]
   Genes: MAN1B1

124. (No3) (HMR_7318No3)
   7.5075e-05 prot_O60476 [extracellular] + pmet_HMR_7318 [Golgi apparatus] -> (alpha-D-mannosyl)5-beta-D-mannosyl-diacetylchitobiosyl-L-asparagine (protein) (B2) [Golgi apparatus] + mannose [Golgi apparatus]
   Genes: MAN1A2

125. (No2) (HMR_7312No2)
   7.5075e-05 prot_Q9UKM7 [extracellular] + pmet_HMR_7312 [Golgi apparatus] -> (alpha-D-mannosyl)6-beta-D-mannosyl-diacetylchitobiosyl-L-asparagine (protein) (B2) [Golgi apparatus] + mannose [Golgi apparatus]
   Genes: MAN1B1

126. (No3) (HMR_7312No3)
   7.5075e-05 prot_O60476 [extracellular] + pmet_HMR_7312 [Golgi apparatus] -> (alpha-D-mannosyl)6-beta-D-mannosyl-diacetylchitobiosyl-L-asparagine (protein) (B2) [Golgi apparatus] + mannose [Golgi apparatus]
   Genes: MAN1A2

127. (arm) (arm_HMR_7580)
   H2O + PA6 -> pmet_HMR_7580  (extracellular)
   Genes: FUCA2 or FUCA1

128. (No1) (HMR_7580No1)
   pmet_HMR_7580 + 1.6244e-05 prot_Q9BTY2 -> 6-deoxy-L-galactose + de-Fuc form of PA6  (extracellular)
   Genes: FUCA2

129. (No2) (HMR_7580No2)
   pmet_HMR_7580 + 1.6244e-05 prot_P04066 -> 6-deoxy-L-galactose + de-Fuc form of PA6  (extracellular)
   Genes: FUCA1

130. (arm) (arm_HMR_7582)
   H2O + PA6 -> pmet_HMR_7582  (lysosome)
   Genes: FUCA2 or FUCA1

131. (No1) (HMR_7582No1)
   1.6244e-05 prot_Q9BTY2 [extracellular] + pmet_HMR_7582 [lysosome] -> 6-deoxy-L-galactose [lysosome] + de-Fuc form of PA6 [lysosome]
   Genes: FUCA2

132. (No1) (HMR_7574No1)
   de-Fuc form of PA6 [lysosome] + H2O [lysosome] + 1.0684e-06 prot_P20933 [extracellular] -> L-asparagine [lysosome] + de-Fuc form of PA6 (wo peptide linkage) [lysosome]
   Genes: AGA

133. (No1) (HMR_7575No1)
   de-Fuc form of PA6 (wo peptide linkage) [lysosome] + H2O [lysosome] + 0.00013175 prot_Q8NFI3 [extracellular] -> de-Fuc, GlcNAc removed PA6 (wo peptide linkage) [lysosome] + N-acetylglucosamine [lysosome]
   Genes: ENGASE

134. (arm) (arm_HMR_7576)
   de-Fuc, GlcNAc removed PA6 (wo peptide linkage) + 2 H2O -> pmet_HMR_7576  (lysosome)
   Genes: CTSA or NEU3 or GLB1 or NEU1

135. (No1) (HMR_7576No1)
   pmet_HMR_7576 [lysosome] + 1.5632e-07 prot_P10619 [extracellular] -> l2n2m2mn [lysosome] + 2 N-acetylneuraminate [lysosome]
   Genes: CTSA

136. (No1) (HMR_7577No1)
   2 H2O [lysosome] + l2n2m2mn [lysosome] + 1.5632e-07 prot_P16278 [extracellular] + 1.5632e-07 prot_P10619 [extracellular] + 1.5632e-07 prot_Q99519 [extracellular] + 1.5632e-07 prot_P34059 [extracellular] -> 2 galactose [lysosome] + n2m2mn [lysosome]
   Genes: CTSA and GALNS and GLB1 and NEU1

137. (arm) (arm_HMR_7578)
   2 H2O + n2m2mn -> pmet_HMR_7578  (lysosome)
   Genes: HEXB or HEXD or HEXA

138. (No1) (HMR_7578No1)
   2.0032e-07 prot_P07686 [extracellular] + pmet_HMR_7578 [lysosome] -> (alpha-D-mannosyl)2-beta-D-mannosyl-N-acetylglucosamine [lysosome] + 2 N-acetylglucosamine [lysosome]
   Genes: HEXB

139. (arm) (arm_HMR_7428)
   (alpha-D-mannosyl)2-beta-D-mannosyl-N-acetylglucosamine + 2 H2O -> pmet_HMR_7428  (lysosome)
   Genes: MAN2B2 or MAN2B1 or MAN2C1

140. (No1) (HMR_7428No1)
   pmet_HMR_7428 [lysosome] + 1.294e-05 prot_Q9Y2E5 [extracellular] -> beta-1,4-mannose-N-acetylglucosamine [lysosome] + 2 mannose [lysosome]
   Genes: MAN2B2

141. (No1) (HMR_7429No1)
   beta-1,4-mannose-N-acetylglucosamine [lysosome] + H2O [lysosome] + 5.9186e-06 prot_O00462 [extracellular] -> mannose [lysosome] + N-acetylglucosamine [lysosome]
   Genes: MANBA

142. (No2) (HMR_7428No2)
   pmet_HMR_7428 [lysosome] + 1.294e-05 prot_O00754 [extracellular] -> beta-1,4-mannose-N-acetylglucosamine [lysosome] + 2 mannose [lysosome]
   Genes: MAN2B1

143. (No3) (HMR_7428No3)
   pmet_HMR_7428 [lysosome] + 1.294e-05 prot_Q9NTJ4 [extracellular] -> beta-1,4-mannose-N-acetylglucosamine [lysosome] + 2 mannose [lysosome]
   Genes: MAN2C1

144. (No2) (HMR_7578No2)
   2.0032e-07 prot_Q8WVB3 [extracellular] + pmet_HMR_7578 [lysosome] -> (alpha-D-mannosyl)2-beta-D-mannosyl-N-acetylglucosamine [lysosome] + 2 N-acetylglucosamine [lysosome]
   Genes: HEXD

145. (No3) (HMR_7578No3)
   2.0032e-07 prot_P06865 [extracellular] + pmet_HMR_7578 [lysosome] -> (alpha-D-mannosyl)2-beta-D-mannosyl-N-acetylglucosamine [lysosome] + 2 N-acetylglucosamine [lysosome]
   Genes: HEXA

146. (No2) (HMR_7576No2)
   pmet_HMR_7576 [lysosome] + 1.2077e-05 prot_Q9UQ49 [extracellular] -> l2n2m2mn [lysosome] + 2 N-acetylneuraminate [lysosome]
   Genes: NEU3

147. (No3) (HMR_7576No3)
   1.9069e-06 prot_P16278 [extracellular] + pmet_HMR_7576 [lysosome] -> l2n2m2mn [lysosome] + 2 N-acetylneuraminate [lysosome]
   Genes: GLB1

148. (No4) (HMR_7576No4)
   pmet_HMR_7576 [lysosome] + 1.2077e-05 prot_Q99519 [extracellular] -> l2n2m2mn [lysosome] + 2 N-acetylneuraminate [lysosome]
   Genes: NEU1

149. (No2) (HMR_7582No2)
   1.6244e-05 prot_P04066 [extracellular] + pmet_HMR_7582 [lysosome] -> 6-deoxy-L-galactose [lysosome] + de-Fuc form of PA6 [lysosome]
   Genes: FUCA1

150. (No1) (HMR_7585No1)
   H2O [lysosome] + n2m2nmasn [lysosome] + 1.0684e-06 prot_P20933 [extracellular] -> L-asparagine [lysosome] + n2m2nm [lysosome]
   Genes: AGA

151. (No1) (HMR_7586No1)
   H2O [lysosome] + n2m2nm [lysosome] + 0.00013175 prot_Q8NFI3 [extracellular] -> n2m2nmn [lysosome] + N-acetylglucosamine [lysosome]
   Genes: ENGASE

152. (arm) (arm_HMR_7587)
   3 H2O + n2m2nmn -> pmet_HMR_7587  (lysosome)
   Genes: HEXB or HEXD or HEXA

153. (No1) (HMR_7587No1)
   2.0032e-07 prot_P07686 [extracellular] + pmet_HMR_7587 [lysosome] -> (alpha-D-mannosyl)2-beta-D-mannosyl-N-acetylglucosamine [lysosome] + 3 N-acetylglucosamine [lysosome]
   Genes: HEXB

154. (No2) (HMR_7587No2)
   2.0032e-07 prot_Q8WVB3 [extracellular] + pmet_HMR_7587 [lysosome] -> (alpha-D-mannosyl)2-beta-D-mannosyl-N-acetylglucosamine [lysosome] + 3 N-acetylglucosamine [lysosome]
   Genes: HEXD

155. (No3) (HMR_7587No3)
   2.0032e-07 prot_P06865 [extracellular] + pmet_HMR_7587 [lysosome] -> (alpha-D-mannosyl)2-beta-D-mannosyl-N-acetylglucosamine [lysosome] + 3 N-acetylglucosamine [lysosome]
   Genes: HEXA

156. HMR 7255 (HMR_7255)
   dehydrodolichol-diphosphate -> dolichyl-diphosphate  (cytosol)

157. (No1) (HMR_7256No1)
   dolichyl-diphosphate [cytosol] + H2O [cytosol] + 1.1574e-06 prot_Q86YN1 [extracellular] -> dolichyl-phosphate [cytosol] + Pi [cytosol]
   Genes: DOLPP1

158. Dolichyl-Diphosphooligosaccharide:Protein-L-Asparagine Oligopolysaccharidotransferase (Uterus) (DOLASNT_Uer), EC 2.4.1.119
   L-asparagine + 0.1 (Alpha-D-Glucosyl)3-(Alpha-D-Mannosyl)8-Beta-D-Mannosyl-Diacetylchitobiosyldiphosphodolichol, Human Uterine Homolog -> (alpha-D-Glucosyl)3-(alpha-D-mannosyl)8-beta-D-mannosyl-diacetylchitobiosyl-L-asparagine (protein) + H+ + 0.1 Dolichol Diphosphate, Human Uterine Homolog  (endoplasmic reticulum)
   Genes: RPN2 and DAD1 and RPN1 and DDOST

159. Dolichyl-Diphosphate Phosphohydrolase, Human (Uterus) (No1) (DOLDPP_UerNo1)
   H2O [endoplasmic reticulum] + 0.1 Dolichol Diphosphate, Human Uterine Homolog [endoplasmic reticulum] + 1.1574e-06 prot_Q86YN1 [extracellular] -> H+ [endoplasmic reticulum] + Pi [endoplasmic reticulum] + 0.1 Dolichyl Phosphate [endoplasmic reticulum]
   Genes: DOLPP1

160. Dolichyl-Phosphate-Glucose-Glycolipid Alpha-Glucosyltransferase (Uterus) (No1) (DOLPGT3_UerNo1)
   H2O [endoplasmic reticulum] + 0.1 Dolichyl Phosphate [endoplasmic reticulum] + 5.0875e-08 prot_Q5BKT4 [extracellular] -> Pi [endoplasmic reticulum] + 0.1 Dolichol, Human Uterine Homolog [endoplasmic reticulum]
   Genes: ALG10

161. Dolichol Diffusion, Human (Uterus) (DOLICHOL_Uter), EC 3.6.1.43
   0.1 Dolichol, Human Uterine Homolog [endoplasmic reticulum] -> 0.1 Dolichol, Human Uterine Homolog [cytosol]

162. Dolichol Kinase, Human (Uterus) (DOLK_U), EC 2.7.1.108
   CTP + 0.1 Dolichol, Human Uterine Homolog -> CDP + H+ + 0.1 Dolichyl Phosphate  (cytosol)

163. Dolichyl-Phosphate-Mannose-Glycolipid Alpha-Mannosyltransferase (Uterus) (No1) (DOLPMT3_UerNo1)
   GDP-mannose [cytosol] + 0.1 Dolichyl Phosphate [cytosol] + 95.7854 prot_Q9BV10 [extracellular] -> GDP [cytosol] + 0.1 Dolichyl Phosphate D-Mannose, Human Uterine Homolog [cytosol]
   Genes: ALG12

164. Dolichol-Phosphate Mannose Flippase (Uterus) (DOLMANP_Uter), EC 3.1.4.48
   0.1 Dolichyl Phosphate D-Mannose, Human Uterine Homolog [cytosol] -> 0.1 Dolichyl Phosphate D-Mannose, Human Uterine Homolog [endoplasmic reticulum]

165. Dolichol-Phosphate Phosphohydrolase, Human (Uterus) (DOLPH_Uer), EC 3.1.3.51
   0.1 Dolichyl Phosphate D-Mannose, Human Uterine Homolog + 0.1 (Alpha-D-Mannosyl)4-Beta-D-Mannosyl-Diacetylchitobiosyldiphosphodolichol, Human Uterine Homolog -> H+ + 0.1 Dolichyl Phosphate + 0.1 (Alpha-D-Mannosyl)5-Beta-D-Mannosyl-Diacetylchitobiosyldiphosphodolichol, Human Uterine Homolog  (endoplasmic reticulum)

166. Dolichyl-Phosphate D-Mannosyltransferase (Uterus) (No1) (DOLPMT_UNo1)
   0.1 Dolichyl Phosphate D-Mannose, Human Uterine Homolog [endoplasmic reticulum] + 0.1 (Alpha-D-Mannosyl)5-Beta-D-Mannosyl-Diacetylchitobiosyldiphosphodolichol, Human Uterine Homolog [endoplasmic reticulum] + 95.7854 prot_O60762 [extracellular] + 95.7854 prot_O94777 [extracellular] + 95.7854 prot_Q9P2X0 [extracellular] -> H+ [endoplasmic reticulum] + 0.1 Dolichyl Phosphate [endoplasmic reticulum] + 0.1 (Alpha-D-Mannosyl)6-Beta-D-Mannosyl-Diacetylchitobiosyldiphosphodolichol, Human Uterine Homolog [endoplasmic reticulum]
   Genes: DPM1 and DPM2 and DPM3

167. Dolichyl-Phosphate-Mannose-Glycolipid Alpha-Mannosyltransferase (Uterus) (No1) (DOLPMT1_UerNo1)
   0.1 Dolichyl Phosphate D-Mannose, Human Uterine Homolog [endoplasmic reticulum] + 0.1 (Alpha-D-Mannosyl)6-Beta-D-Mannosyl-Diacetylchitobiosyldiphosphodolichol, Human Uterine Homolog [endoplasmic reticulum] + 5.0875e-08 prot_Q92685 [extracellular] -> H+ [endoplasmic reticulum] + 0.1 Dolichyl Phosphate [endoplasmic reticulum] + 0.1 (Alpha-D-Mannosyl)7-Beta-D-Mannosyl-Diacetylchitobiosyldiphosphodolichol, Human Uterine Homolog [endoplasmic reticulum]
   Genes: ALG3

168. Dolichyl-Phosphate-Mannose-Glycolipid Alpha-Mannosyltransferase (Uterus) (DOLPMT2_Uer), EC 2.4.1.130
   0.1 Dolichyl Phosphate D-Mannose, Human Uterine Homolog + 0.1 (Alpha-D-Mannosyl)7-Beta-D-Mannosyl-Diacetylchitobiosyldiphosphodolichol, Human Uterine Homolog -> H+ + 0.1 Dolichyl Phosphate + 0.1 (Alpha-D-Mannosyl)8-Beta-D-Mannosyl-Diacetylchitobiosyldiphosphodolichol, Human Uterine Homolog  (endoplasmic reticulum)

169. Dolichol Phosphate Flippase (Uterus) (DOLP_Uter)
   0.1 Dolichyl Beta-D-Glucosyl Phosphate, Human Uterine Homolog + 0.1 (Alpha-D-Mannosyl)8-Beta-D-Mannosyl-Diacetylchitobiosyldiphosphodolichol, Human Uterine Homolog -> H+ + 0.1 Dolichyl Phosphate + 0.1 Alpha-D-Glucosyl-(Alpha-D-Mannosyl)8-Beta-D-Mannosyl-Diacetylchitobiosyldiphosphodolichol, Human Uterine Homolog  (endoplasmic reticulum)

170. Dolichyl-Phosphate-Glucose-Glycolipid Alpha-Glucosyltransferase (Uterus) (No1) (DOLPGT1_UerNo1)
   0.1 Dolichyl Beta-D-Glucosyl Phosphate, Human Uterine Homolog [endoplasmic reticulum] + 0.1 Alpha-D-Glucosyl-(Alpha-D-Mannosyl)8-Beta-D-Mannosyl-Diacetylchitobiosyldiphosphodolichol, Human Uterine Homolog [endoplasmic reticulum] + 5.0875e-08 prot_Q9Y672 [extracellular] -> H+ [endoplasmic reticulum] + 0.1 Dolichyl Phosphate [endoplasmic reticulum] + 0.1 (Alpha-D-Glucosyl)2-(Alpha-D-Mannosyl)8-Beta-D-Mannosyl-Diacetylchitobiosyldiphosphodolichol, Human Uterine Homolog [endoplasmic reticulum]
   Genes: ALG6

171. Dolichyl-Phosphate-Glucose-Glycolipid Alpha-Glucosyltransferase (Uterus) (No1) (DOLPGT2_UerNo1)
   0.1 Dolichyl Beta-D-Glucosyl Phosphate, Human Uterine Homolog [endoplasmic reticulum] + 0.1 (Alpha-D-Glucosyl)2-(Alpha-D-Mannosyl)8-Beta-D-Mannosyl-Diacetylchitobiosyldiphosphodolichol, Human Uterine Homolog [endoplasmic reticulum] + 5.0875e-08 prot_Q9BVK2 [extracellular] -> H+ [endoplasmic reticulum] + 0.1 Dolichyl Phosphate [endoplasmic reticulum] + 0.1 (Alpha-D-Glucosyl)3-(Alpha-D-Mannosyl)8-Beta-D-Mannosyl-Diacetylchitobiosyldiphosphodolichol, Human Uterine Homolog [endoplasmic reticulum]
   Genes: ALG8

172. UDP-GlcNac:Dolichol-Phosphate GlcNac Phosphotransferase (Uterus) (No1) (GLCNACPT_UNo1)
   UDP-N-acetylglucosamine [cytosol] + 0.1 Dolichyl Phosphate [cytosol] + 0.00017921 prot_Q9H3H5 [extracellular] -> UMP [cytosol] + 0.1 N-Acetyl-D-Glucosaminyldiphosphodolichol, Human Uterine Homolog [cytosol]
   Genes: DPAGT1

173. UDP-GlcNac:N-Acetyl-D-Glucosaminyl Diphosphodolichol N-Acetyl-D-Glucosaminyltransferase (Uterus) (GLCNACT_U), EC 2.4.1.141
   UDP-N-acetylglucosamine + 0.1 N-Acetyl-D-Glucosaminyldiphosphodolichol, Human Uterine Homolog -> H+ + UDP + 0.1 N,N-Diacetylchitobiosyldiphosphodolichol, Human Uterine Homolog  (cytosol)

174. GDPmannose:Chitobiosyldiphosphodolichol Beta-D-Mannosyltransferase (Uterus) (No1) (BDMT_UNo1)
   GDP-mannose [cytosol] + 0.1 N,N-Diacetylchitobiosyldiphosphodolichol, Human Uterine Homolog [cytosol] + 95.7854 prot_Q9BT22 [extracellular] -> GDP [cytosol] + H+ [cytosol] + 0.1 Beta-D-Mannosyldiacetylchitobiosyldiphosphodolichol, Human Uterine Homolog [cytosol]
   Genes: ALG1

175. Glycolipid 1, 3-Alpha-D-Mannosyltransferase (Uterus) (No1) (G13MT_UNo1)
   GDP-mannose [cytosol] + 0.1 Beta-D-Mannosyldiacetylchitobiosyldiphosphodolichol, Human Uterine Homolog [cytosol] + 95.7854 prot_Q9H553 [extracellular] -> GDP [cytosol] + H+ [cytosol] + 0.1 Alpha-D-Mannosyl-Beta-D-Mannosyl-Diacylchitobiosyldiphosphodolichol, Human Uterine Homolog [cytosol]
   Genes: ALG2

176. Glycolipid 1, 6-Alpha-D-Mannosyltransferase (Uterus) (G16MT_U), EC 2.4.1.38
   GDP-mannose + 0.1 Alpha-D-Mannosyl-Beta-D-Mannosyl-Diacylchitobiosyldiphosphodolichol, Human Uterine Homolog -> GDP + H+ + 0.1 (Alpha-D-Mannosyl)2-Beta-D-Mannosyl-Diacetylchitobiosyldiphosphodolichol, Human Uterine Homolog  (cytosol)

177. Glycolipid 1, 2-Alpha-D-Mannosyltransferase (Uterus) (G12MT1_U), EC 2.4.1.131
   GDP-mannose + 0.1 (Alpha-D-Mannosyl)2-Beta-D-Mannosyl-Diacetylchitobiosyldiphosphodolichol, Human Uterine Homolog -> GDP + H+ + 0.1 (Alpha-D-Mannosyl)3-Beta-D-Mannosyl-Diacetylchitodiphosphodolichol, Human Uterine Homolog  (cytosol)

178. Glycolipid 1, 2-Alpha-D-Mannosyltransferase (Uterus) (G12MT2_U), EC 2.4.1.131
   GDP-mannose + 0.1 (Alpha-D-Mannosyl)3-Beta-D-Mannosyl-Diacetylchitodiphosphodolichol, Human Uterine Homolog -> GDP + H+ + 0.1 (Alpha-D-Mannosyl)4-Beta-D-Mannosyl-Diacetylchitobiosyldiphosphodolichol, Human Uterine Homolog  (cytosol)

179. Transport of (Alpha-D-Mannosyl)4-Beta-D-Mannosyl-Diacetylchitobiosyldiphosphodolichol Flippase (M4MPDOL_Uter)
   (Alpha-D-Mannosyl)4-Beta-D-Mannosyl-Diacetylchitobiosyldiphosphodolichol, Human Uterine Homolog [cytosol] -> (Alpha-D-Mannosyl)4-Beta-D-Mannosyl-Diacetylchitobiosyldiphosphodolichol, Human Uterine Homolog [endoplasmic reticulum]

180. UDPglucose:Dolichyl-Phosphate Beta-D-Glucosyltransferase (Uterus) (No1) (UDPDOLPT_UNo1)
   UDP-glucose [cytosol] + 0.1 Dolichyl Phosphate [cytosol] + 3.858e-06 prot_Q9Y673 [extracellular] -> UDP [cytosol] + 0.1 Dolichyl Beta-D-Glucosyl Phosphate, Human Uterine Homolog [cytosol]
   Genes: ALG5

181. Dolichyl Beta-D-Glucosyl Phosphate Flippase (Uterus) (DOLGLCP_Uter)
   0.1 Dolichyl Beta-D-Glucosyl Phosphate, Human Uterine Homolog [cytosol] -> 0.1 Dolichyl Beta-D-Glucosyl Phosphate, Human Uterine Homolog [endoplasmic reticulum]

182. Dolichol Diffusion, Human (Uterus) (reversible) (DOLICHOL_Uter_REV), EC 3.6.1.43
   0.1 Dolichol, Human Uterine Homolog [cytosol] -> 0.1 Dolichol, Human Uterine Homolog [endoplasmic reticulum]

183. (arm) (arm_HMR_1532)
   PPi + trans,trans,cis-geranyl-geranyl-pp -> pmet_HMR_1532  (cytosol)
   Genes: GGPS1 or FDPS

184. (No1) (HMR_1532No1)
   pmet_HMR_1532 [cytosol] + 2.8935e-08 prot_O95749 [extracellular] -> dimethylallyl-PP [cytosol] + farnesyl-PP [cytosol]
   Genes: GGPS1

185. (reversible) (arm) (arm_HMR_1532_REV)
   dimethylallyl-PP + farnesyl-PP -> pmet_HMR_1532_REV  (cytosol)
   Genes: GGPS1 or FDPS

186. (reversible) (No1) (HMR_1532_REVNo1)
   2.8935e-08 prot_O95749 [extracellular] + pmet_HMR_1532_REV [cytosol] -> PPi [cytosol] + trans,trans,cis-geranyl-geranyl-pp [cytosol]
   Genes: GGPS1

187. (No1) (HMR_7254No1)
   isopentenyl-pPP [cytosol] + 17.6 trans,trans,cis-geranyl-geranyl-pp [cytosol] + 2.8935e-08 prot_Q86SQ9 [extracellular] -> 0.1 dehydrodolichol-diphosphate [cytosol] + 17.6 PPi [cytosol]
   Genes: DHDDS

188. (reversible) (No2) (HMR_1532_REVNo2)
   0.00024428 prot_P14324 [extracellular] + pmet_HMR_1532_REV [cytosol] -> PPi [cytosol] + trans,trans,cis-geranyl-geranyl-pp [cytosol]
   Genes: FDPS

189. (No2) (HMR_1532No2)
   pmet_HMR_1532 [cytosol] + 0.00024428 prot_P14324 [extracellular] -> dimethylallyl-PP [cytosol] + farnesyl-PP [cytosol]
   Genes: FDPS